De Novo Triacylglycerol Biosynthesis TG(20:0/24:0/22:5(4Z,7Z,10Z,13Z,16Z)) (SMP0019014, PW019889)

Organism: Homo sapiens
Category: Metabolic

Summary
A triglyceride (TG, triacylglycerol, TAG, or triacylglyceride) is an ester derived from glycerol and three fatty acids. Triglycerides are the main constituents of body fat in humans and other animals, as well as vegetable fat. They are also present in the blood to enable the bidirectional transference of adipose fat and blood glucose from the liver, and are a major component of human skin oils. (Wikipedia) De novo biosynthesis of triglycerides is also known as the phosphatidic acid pathway, and it is mainly associated with the liver and adipose tissue. All membrane-localized enzymes are coloured dark green in the image. First, dihydroxyacetone phosphate (or glycerone phosphate) from glycolysis is used by the cytosolic enzyme glycerol-3-phosphate dehydrogenase [NAD(+)] to synthesize sn-glycerol 3-phosphate. Second, the mitochondrial outer membrane enzyme glycerol-3-phosphate acyltransferase esterifies an acyl-group to the sn-1 position of sn-glycerol 3-phosphate to form 1-acyl-sn-glycerol 3-phosphate (lysophosphatidic acid or LPA). The next three steps are localized to the endoplasmic reticulum membrane. The enzyme 1-acyl-sn-glycerol-3-phosphate acyltransferase converts LPA into phosphatidic acid (1,2-diacyl-sn-glycerol 3-phosphate) by esterifying an acyl-group to the sn-2 position of the glycerol backbone. Next, magnesium-dependent phosphatidate phosphatase catalyzes the conversion of phosphatidic acid into diacylglycerol. Last, the enzyme diacylglycerol O-acyltransferase synthesizes triacylglycerol from diacylglycerol and a fatty acyl-CoA.

Proteins
Glycerol-3-phosphate acyltransferase 1, mitochondrial (GPAM, Q9HCL2); Glycerol-3-phosphate dehydrogenase [NAD(+)], cytoplasmic (GPD1, P21695); 1-acyl-sn-glycerol-3-phosphate acyltransferase alpha (AGPAT1, Q99943); Diacylglycerol O-acyltransferase 1 (DGAT1, O75907); Phosphatidate phosphatase LPIN1 (LPIN1, Q14693)

Metabolites
Coenzyme A; DG(20:0/24:0/0:0); Dihydroxyacetone phosphate; Eicosanoyl-CoA; Glycerol 3-phosphate; Hydrogen Ion; LPA(20:0/0:0); NAD; NADH; Osbondoyl-CoA; PA(20:0/24:0); Phosphate; TG(20:0/24:0/22:5(4Z,7Z,10Z,13Z,16Z)); Tetracosanoyl-CoA; Water

Steps
1. NADH + Dihydroxyacetone phosphate + Hydrogen Ion => NAD + Glycerol 3-phosphate; enzyme: Glycerol-3-phosphate dehydrogenase [NAD(+)], cytoplasmic (GPD1)
2. Eicosanoyl-CoA + Glycerol 3-phosphate => Coenzyme A + LPA(20:0/0:0); enzyme: Glycerol-3-phosphate acyltransferase 1, mitochondrial (GPAM)
3. Tetracosanoyl-CoA + LPA(20:0/0:0) => Coenzyme A + PA(20:0/24:0); enzyme: 1-acyl-sn-glycerol-3-phosphate acyltransferase alpha (AGPAT1)
4. Water + PA(20:0/24:0) => DG(20:0/24:0/0:0) + Phosphate; enzyme: Phosphatidate phosphatase LPIN1 (LPIN1)
5. DG(20:0/24:0/0:0) + Osbondoyl-CoA => Coenzyme A + TG(20:0/24:0/22:5(4Z,7Z,10Z,13Z,16Z)); enzyme: Diacylglycerol O-acyltransferase 1 (DGAT1)

Linked pathways
Glycolysis via Dihydroxyacetone phosphate

References
PMID 18238778, PMID 21873652, PMID 16214399, PMID 8944226, PMID 24549054, PMID 7772607, PMID 14702039, PMID 17974005